Arginine and proline metabolism in an organism or community that the file does not name
Subsystem of iJN678 (mtefagh/sparseQFCA.jl), a genome-scale metabolic model of an organism or community that the file does not name. It holds 7 reactions and 33 genes.
The model file names no subsystems; reactions are grouped by the subsystem or pathway that their identifiers have in BiGG, VMH, KEGG or MetaCyc, so a group may be only a fragment of its pathway.

1. 1-pyrroline-5-carboxylate dehydrogenase, EC 1.2.1.88, 1.5.1.12
   1-Pyrroline-5-carboxylate + 2 H2O + NAD+ → L-Glutamate + H+ + NADH  (cytosol)
   Genes: putA

2. Glutamate-5-semialdehyde dehydrogenase, EC 1.2.1.41
   ATP C10H12N5O13P3 [cytosol] + L-Glutamate [cytosol] + 51.3506 H2O [cytosol] + 76.1143 H+ [cytosol] + NADPH [cytosol] + 6.89674 D-Ribulose 1,5-bisphosphate [cytosol] + 44.4539 Urea CH4N2O [cytosol] + 1.69183e-16 Zinc [cytosol] → 13.7935 3-Phospho-D-glycerate [cytosol] + ADP C10H12N5O10P2 [cytosol] + 37.5572 CO2 [cytosol] + L-Glutamate 5-semialdehyde [cytosol] + NADP+ [cytosol] + 88.9078 Ammonium [cytosol] + Phosphate [cytosol] + 1.69183e-16 Zinc [periplasm]
   Genes: proA and proB and rbcL and rbcS and ureA and ureB and ureC and ureD and ureE and ureF and ureG and slr0798

3. Argininosuccinate lyase, EC 4.3.2.1
   5.59184 2-Hydroxy-3-oxopropanoate [cytosol] + 1.06232e-13 3-(4-Hydroxyphenyl)pyruvate [cytosol] + L-Aspartate [cytosol] + 1 ATP C10H12N5O13P3 [cytosol] + L-Citrulline [cytosol] + 1.06232e-13 L-Glutamate [cytosol] + 2.55309 H2O [cytosol] + 6.77156 H+ [cytosol] + 2.41622 H+ [periplasm] + 5.59184 NADH [cytosol] + 1.91315e-15 NADPH [cytosol] + 7.81524e-08 Plastoquinone [periplasm] + 1.42109e-11 Plastoquinone [thylakoid lumen] + 7065.9 5-Phospho-alpha-D-ribose 1-diphosphate [cytosol] + 0.127563 D-Ribulose 1,5-bisphosphate [cytosol] + 1.19114e-22 Sedoheptulose 1,7-bisphosphate [cytosol] + 3.52577 L-Serine [cytosol] + 2.41622 Spermidine [periplasm] + 7.81667e-08 Succinate [cytosol] + 107.612 Sucrose C12H22O11 [extracellular space] + 1.91315e-15 Oxidized thioredoxin [cytosol] + 7065.9 Uracil [cytosol] + 2.42553 Urea CH4N2O [cytosol] + 0.285714 Urea CH4N2O [extracellular space] + 1.25201e-14 Zinc [periplasm] ⇌ 0.255125 3-Phospho-D-glycerate [cytosol] + 1.13895e-07 ADP C10H12N5O10P2 [cytosol] + 1.06232e-13 2-Oxoglutarate [cytosol] + AMP C10H12N5O7P [cytosol] + L-Arginine [cytosol] + 2.29797 CO2 [cytosol] + 1 Fumarate [cytosol] + 5.59184 (R)-Glycerate [cytosol] + 5.59184 NAD+ [cytosol] + 1.91315e-15 NADP+ [cytosol] + 8.37683 Ammonium [cytosol] + 1.13895e-07 Phosphate [cytosol] + 7066.9 Diphosphate [cytosol] + 7.81524e-08 Plastoquinol [periplasm] + 1.42109e-11 Plastoquinol [thylakoid lumen] + 3.52577 Pyruvate [cytosol] + 1.19114e-22 Sedoheptulose 7-phosphate [cytosol] + 2.41622 Spermidine [cytosol] + 1.13895e-07 Sucrose C12H22O11 [cytosol] + 107.612 Sucrose C12H22O11 [periplasm] + 1.91315e-15 Reduced thioredoxin [cytosol] + 1.06232e-13 L-Tyrosine [cytosol] + 7065.9 UMP C9H11N2O9P [cytosol] + 0.285714 Urea CH4N2O [periplasm] + 1.25201e-14 Zinc [cytosol]
   Genes: argH and argG and rbcL and rbcS and glpX and ilvA and frdA and sdhB and frdA and sdhB and ggtA and slr0529 and slr0530 and slr0531 and slr0600 and mmsB and sll0480 and upp and ureA and ureB and ureC and ureD and ureE and ureF and ureG and slr0798 and slr2044 and slr2045 and zntC

4. Ornithine transaminase, EC 2.6.1.13
   2-Oxoglutarate + Ornithine → L-Glutamate 5-semialdehyde + L-Glutamate  (cytosol)

5. Carbamoyl-phosphate synthase (glutamine-hydrolysing), EC 6.3.5.5
   4.56579e-14 2-Hydroxy-3-oxopropanoate [cytosol] + 2.00728e-13 3-(4-Hydroxyphenyl)pyruvate [cytosol] + 2 ATP C10H12N5O13P3 [cytosol] + L-Glutamine [cytosol] + 33.2393 H2O [cytosol] + 43.9892 H+ [cytosol] + 3.71351 H+ [periplasm] + Bicarbonate [cytosol] + 4.56579e-14 NADH [cytosol] + 2.90601 NADPH [cytosol] + 4.63842e-11 Plastoquinone [thylakoid lumen] + 6.10892 5-Phospho-alpha-D-ribose 1-diphosphate [cytosol] + 0.0425209 D-Ribulose 1,5-bisphosphate [cytosol] + 8.75591 Sedoheptulose 1,7-bisphosphate [cytosol] + 2.14552e-14 L-Serine [cytosol] + 3.71351 Spermidine [periplasm] + 4.63842e-11 Succinate [cytosol] + 19.3433 Sucrose C12H22O11 [extracellular space] + 2.90601 Oxidized thioredoxin [cytosol] + 6.10892 Uracil [cytosol] + 23.4409 Urea CH4N2O [cytosol] + 1.41766 Urea CH4N2O [extracellular space] + 2.80527e-13 Zinc [periplasm] → 0.0850418 3-Phospho-D-glycerate [cytosol] + 2 ADP C10H12N5O10P2 [cytosol] + 2.00728e-13 2-Oxoglutarate [cytosol] + Carbamoyl phosphate [cytosol] + 23.3984 CO2 [cytosol] + 4.63842e-11 Fumarate [cytosol] + 1 L-Glutamate [cytosol] + 4.56579e-14 (R)-Glycerate [cytosol] + 4.56579e-14 NAD+ [cytosol] + 2.90601 NADP+ [cytosol] + 46.8818 Ammonium [cytosol] + 9.75591 Phosphate [cytosol] + 6.10892 Diphosphate [cytosol] + 4.63842e-11 Plastoquinol [thylakoid lumen] + 2.14552e-14 Pyruvate [cytosol] + 8.75591 Sedoheptulose 7-phosphate [cytosol] + 3.71351 Spermidine [cytosol] + 19.3433 Sucrose C12H22O11 [periplasm] + 2.90601 Reduced thioredoxin [cytosol] + 2.00728e-13 L-Tyrosine [cytosol] + 6.10892 UMP C9H11N2O9P [cytosol] + 1.41766 Urea CH4N2O [periplasm] + 2.80527e-13 Zinc [cytosol]
   Genes: carA and carB and rbcL and rbcS and glpX and ilvA and frdA and sdhB and slr0600 and mmsB and sll0480 and upp and ureA and ureB and ureC and ureD and ureE and ureF and ureG and slr0798 and slr2044 and slr2045 and zntC

6. Pyrroline-5-carboxylate reductase(nadh), EC 1.5.1.2, 1.5.99.8
   1-Pyrroline-5-carboxylate + 2 H+ + NADH → NAD+ + L-Proline  (cytosol)
   Genes: proC

7. Pyrroline-5-carboxylate reductase, EC 1.5.1.2
   1-Pyrroline-5-carboxylate + 2 H+ + NADPH → NADP+ + L-Proline  (cytosol)
   Genes: proC

Genes: proA, proB, rbcL, rbcS, ureA, ureB, ureC, ureD, ureE, ureF, ureG, slr0798, putA, argH, argG, glpX, ilvA, frdA, sdhB, ggtA, slr0529, slr0530, slr0531, slr0600, mmsB, sll0480, upp, slr2044, slr2045, zntC, proC, carA, carB